Lactobacillus delbrueckii subsp. lactis strain KCCM 34717 (Tjmoutinho/Lactobacillus), a genome-scale metabolic model of Lactobacillus delbrueckii subsp. lactis: subsystems with one or two reactions
The model file names no subsystems; reactions are grouped by the subsystem or pathway that their identifiers have in BiGG, VMH, KEGG or MetaCyc, so a group may be only a fragment of its pathway.

Limonene and pinene degradation
1. trans-2-Methyl-5-isopropylhexa-2,5-dienal dehydrogenase, EC 1.2.1.-
   H2O + NAD + trans-2-Methyl-5-isopropylhexa-2,5-dienal <-> NADH + 2 H+ + trans-2-Methyl-5-isopropylhexa-2,5-dienoic acid  (cytosol)
   Genes: 29397_._15_._peg_._508
2. cis-2-Methyl-5-isopropylhexa-2,5-dienal dehydrogenase, EC 1.2.1.-
   H2O + NAD + cis-2-Methyl-5-isopropylhexa-2,5-dienal <-> NADH + 2 H+ + cis-2-Methyl-5-isopropylhexa-2,5-dienoic acid  (cytosol)
   Genes: 29397_._15_._peg_._508

S-adenosyl-L-methionine cycle I
1. S-ribosylhomocysteine lyase, EC 4.4.1.21
   S-Ribosylhomocysteine -> Homocysteine + 4-5-dihydroxy-2-3-pentanedione  (cytosol)
   Genes: 29397_._15_._peg_._1739

Methane metabolism
1. ATP:D-fructose-6-phosphate 1-phosphotransferase, EC 2.7.1.11
   ATP + D-fructose-6-phosphate <-> ADP + H+ + D-fructose-1,6-bisphosphate  (cytosol)
   Genes: (29397_._15_._peg_._94 or 29397_._15_._peg_._994) or (29397_._15_._peg_._1700 or 29397_._15_._peg_._1701)
2. D-fructose-1,6-bisphosphate D-glyceraldehyde-3-phosphate-lyase (glycerone-phosphate-forming), EC 4.1.2.13
   D-fructose-1,6-bisphosphate <-> Glycerone-phosphate + Glyceraldehyde3-phosphate  (cytosol)
   Genes: 29397_._15_._peg_._308

homospermidine biosynthesis
1. Spermidine:putrescine 4-aminobutyltransferase (propane-1,3-diamine-forming), EC 2.5.1.44, 2.5.1.45
   Putrescine + Spermidine <-> 1,3-Propanediamine + Homospermidine  (cytosol)
   Genes: 29397_._15_._peg_._373

(aminomethyl)phosphonate degradation
1. diphosphate phosphohydrolase, EC 3.6.1.1
   H2O + PPi -> 2 Phosphate + H+  (cytosol)
   Genes: 29397_._15_._peg_._841

Tropane, piperidine and pyridine alkaloid biosynthesis
1. Putrescine:putrescine 4-aminobutyltransferase (ammonia-forming), EC 2.5.1.44
   2 Putrescine <-> NH3 + Homospermidine  (cytosol)
   Genes: 29397_._15_._peg_._373

beta-Alanine metabolism
1. N-Acetyl-beta-alanine amidohydrolase, EC 3.5.1.21
   H2O + N-Acetyl-beta-alanine <-> Acetate + beta-Alanine  (cytosol)
   Genes: 29397_._15_._peg_._1643
2. beta-alanyl-CoA ammonia-lyase (acryloyl-CoA-forming), EC 4.3.1.6
   beta-Alanyl-CoA <-> NH3 + Acrylyl-CoA  (cytosol)
   Genes: 29397_._15_._peg_._964

Phosphonate and phosphinate metabolism
1. CTP:ethanolamine-phosphate cytidylyltransferase, EC 2.7.7.14
   CTP + Ciliatine <-> PPi + H+ + CMPciliatine  (cytosol)
   Genes: 29397_._15_._peg_._449

Ascorbate and aldarate metabolism
1. galactarate hydro-lyase (5-dehydro-4-deoxy-D-glucarate-forming), EC 4.2.1.42
   D-Mucic acid -> H2O + 5-Dehydro-4-deoxy-D-glucarate  (cytosol)
   Genes: 29397_._15_._peg_._2147
2. rxn07493, EC 2.7.7.-, 2.7.7.69
   Phosphate + H+ + GDP-L-galactose <-> GDP + L-Galactose 1-phosphate  (cytosol)
   Genes: 29397_._15_._peg_._585

Taurine and hypotaurine metabolism
1. ATP:acetate phosphotransferase, EC 2.7.2.1, 2.7.2.15
   ATP + Acetate <-> ADP + Acetylphosphate  (cytosol)
   Genes: 29397_._15_._peg_._1140
2. acetyl-CoA:phosphate acetyltransferase, EC 2.3.1.8
   Phosphate + Acetyl-CoA <-> CoA + Acetylphosphate  (cytosol)
   Genes: 29397_._15_._peg_._1177

pyruvate fermentation to opines
1. N-(D-1-carboxyethyl)-beta-alanine:NAD+ oxidoreductase (beta-alanine-forming), EC 1.5.1.26
   H2O + NAD + beta-Alanopine <-> NADH + Pyruvate + H+ + beta-Alanine  (cytosol)
   Genes: 29397_._15_._peg_._1032

Phenylalanine metabolism
1. acetaldehyde:NAD+ oxidoreductase (CoA-acetylating), EC 1.2.1.10
   NAD + CoA + Acetaldehyde <-> NADH + Acetyl-CoA + H+  (cytosol)
   Genes: 29397_._15_._peg_._160 or 29397_._15_._peg_._916
2. L-phenylalanine carboxy-lyase (phenylethylamine-forming), EC 4.1.1.28, 4.1.1.53
   L-Phenylalanine + H+ -> CO2 + Phenethylamine  (cytosol)
   Genes: 29397_._15_._peg_._1314

Fatty Acid Degradation
1. Acetyl-CoA:acetyl-CoA C-acetyltransferase, EC 2.3.1.9
   2 Acetyl-CoA <-> CoA + Acetoacetyl-CoA  (cytosol)
   Genes: 29397_._15_._peg_._945 or 29397_._15_._peg_._945
2. primary_alcohol:NAD+ oxidoreductase, EC 1.1.1.1, 1.1.1.71
   NAD + 1-Alcohol <-> NADH + H+ + RCHO  (cytosol)
   Genes: 29397_._15_._peg_._160 or 29397_._15_._peg_._916

L-proline biosynthesis II (from arginine)
1. L-Citrulline N5-carbamoyldihydrolase, EC 3.5.1.20
   H2O + 2 H+ + Citrulline <-> CO2 + NH3 + Ornithine  (cytosol)
   Genes: 29397_._15_._peg_._899

poly(ribitol phosphate) wall teichoic acid biosynthesis I (B. subtilis)
1. UDP-N-acetyl-D-mannosamine:N-acetyl-beta-D-glucosaminyldiphosphoundecaprenol beta-1,4-N-acetylmannosaminyltransferase, EC 2.4.1.187
   UDP-N-acetyl-D-mannosamine + Undecaprenyl diphospho N-acetyl-glucosamine <-> UDP + N-Acetyl-beta-D-mannosaminyl-1,4-N-acetyl-D- glucosaminyldiphosphoundecaprenol  (cytosol)
   Genes: 29397_._15_._peg_._1392

Steroid biosynthesis
1. rxn07312, EC 2.1.1.41
   S-Adenosyl-L-methionine + Cycloartenol <-> S-Adenosyl-homocysteine + H+ + 24-Methylenecycloartanol  (cytosol)
   Genes: 29397_._15_._peg_._1033
2. S-Adenosyl-L-methionine:zymosterol C-methyltransferase, EC 2.1.1.41
   S-Adenosyl-L-methionine + Zymosterol <-> S-Adenosyl-homocysteine + H+ + Fecosterol  (cytosol)
   Genes: 29397_._15_._peg_._1033

fructan biosynthesis
1. sucrose:sucrose 1'-beta-D-fructosyltransferase, EC 2.4.1.99
   2 Sucrose <-> D-Glucose + 1F-beta-D-Fructosylsucrose  (cytosol)
   Genes: 29397_._15_._peg_._1519

glycerol degradation I
1. glycerol transport in/out via diffusion reversible
   Glycerol [cytosol] <-> Glycerol [extracellular]
   Genes: 29397_._15_._peg_._1790 or 29397_._15_._peg_._2145

citrate lyase activation
1. ATP:3'-dephospho-CoA 5-triphosphoribosyltransferase, EC 2.4.2.52, 2.7.8.25
   ATP + Dephospho-CoA <-> Adenine + 2'-(5''-triphosphoribosyl)-3'-dephospho-CoA  (cytosol)
   Genes: 29397_._15_._peg_._1124

Inositol phosphate metabolism
1. ATP:1D-myo-inositol-1,3,4,6-tetrakisphosphate 5-phosphotransferase, EC 2.7.1.140
   ATP + Inositol 1,3,4,6-tetrakisphosphate <-> ADP + Inositol 1,3,4,5,6-pentakisphosphate  (cytosol)
   Genes: 29397_._15_._peg_._119

Clavulanic acid biosynthesis
1. rxn03762, EC 2.5.1.66
   L-Arginine + Glyceraldehyde3-phosphate <-> Phosphate + H+ + L-N2-(2-Carboxyethyl)arginine  (cytosol)
   Genes: 29397_._15_._peg_._1482

Carbon fixation in photosynthetic organisms
1. Sedoheptulose 1,7-bisphosphate D-glyceraldehyde-3-phosphate-lyase, EC 4.1.2.-, 4.1.2.13
   Sedoheptulose 1,7-bisphosphate <-> Glycerone-phosphate + D-Erythrose4-phosphate  (cytosol)
   Genes: 29397_._15_._peg_._308
2. D-fructose-6-phosphate D-erythrose-4-phosphate-lyase (adding phosphate; acetyl-phosphate-forming), EC 4.1.2.22
   Phosphate + D-fructose-6-phosphate -> H2O + Acetylphosphate + D-Erythrose4-phosphate  (cytosol)
   Genes: 29397_._15_._peg_._1278

Synthesis and degradation of ketone bodies
1. acetyl-CoA:acetoacetyl-CoA C-acetyltransferase (thioester-hydrolysing, carboxymethyl-forming), EC 2.3.3.10, 4.1.3.5
   H2O + Acetyl-CoA + Acetoacetyl-CoA -> CoA + H+ + HMG-CoA  (cytosol)
   Genes: 29397_._15_._peg_._943

Ether lipid metabolism
1. rxn07261, EC 2.7.8.1
   CMP + 2 H+ + Plasmenylethanolamine <-> CDPethanolamine + 1-Alkenyl-2-acylglycerol  (cytosol)
   Genes: 29397_._15_._peg_._1088
2. CDPethanolamine:1-alkyl-2-acylglycerol ethanolaminephosphotransferase, EC 2.7.8.1
   CDPethanolamine + 1-Alkyl-2-acylglycerol <-> CMP + 2 H+ + 1-Alkyl-2-acylglycerophosphoethanolamine  (cytosol)
   Genes: 29397_._15_._peg_._1088

superpathway of chorismate metabolism
1. GTP 7,8-8,9-dihydrolase, EC 3.5.4.16
   H2O + GTP -> Formate + H+ + 7,8-Dihydroneopterin 3'-triphosphate  (cytosol)
   Genes: 29397_._15_._peg_._867
2. 1,4-dihydroxy-2-naphthoate octaprenyltransferase, EC 2.5.1.74
   1-4-Dihydroxy-2-naphthoate + Farnesylfarnesylgeraniol -> CO2 + PPi + 2-Demethylmenaquinol 8  (cytosol)

Polycyclic aromatic hydrocarbon degradation
1. rxn03921, EC 1.2.1.-
   H2O + NAD + 1-Hydroxy-2-naphthaldehyde <-> NADH + 2 H+ + 1-Hydroxy-2-naphthoate  (cytosol)
   Genes: 29397_._15_._peg_._508
2. 2-formylbenzoate:NAD+ oxidoreductase, EC 1.2.1.78
   H2O + NAD + o-Formylbenzoic acid <-> NADH + 2 H+ + Phthalate  (cytosol)
   Genes: 29397_._15_._peg_._508

Lysine degradation
1. 6-Amino-2-oxohexanoate cyclation
   2-Oxo-6-aminocaproate -> H2O + H+ + delta1-Piperideine-2-carboxylate  (cytosol)
2. N2-(D-1-carboxylethyl)-L-lysine:NADP+ oxidoreductase (L-lysine-forming), EC 1.5.1.16
   H2O + NADP + Lysopine <-> NADPH + Pyruvate + L-Lysine + H+  (cytosol)
   Genes: 29397_._15_._peg_._999

Flavone and flavonol biosynthesis
1. S-Adenosyl-L-methionine:5,7,4'-trihydroxyflavone 4'-O-methyltransferase, EC 2.1.1.75
   S-Adenosyl-L-methionine + Apigenin <-> S-Adenosyl-homocysteine + H+ + Acacetin  (cytosol)
   Genes: 29397_._15_._peg_._341

Butanoate metabolism
1. (R)-Acetoin racemase, EC 5.1.2.4
   ACTN <-> (S)-Acetoin  (cytosol)
   Genes: 29397_._15_._peg_._1285

rubber biosynthesis
1. Farnesyl diphosphate:Isopentenyl diphosphate farnesyl cistransferase, EC 2.5.1.-
   Isopentenyldiphosphate + Farnesyldiphosphate -> PPi + H+ + trans,trans,cis-Geranylgeranyl diphosphate  (cytosol)
   Genes: 29397_._15_._peg_._515

Nitrogen metabolism
1. nitrite:NADP+ oxidoreductase, EC 1.7.1.2, 1.7.1.3
   H2O + NADP + Nitrite <-> NADPH + H+ + Nitrate  (cytosol)
   Genes: 29397_._15_._peg_._1554

sophoraflavanone G biosynthesis
1. dimethylallyl-diphosphate:leachianone-G 2''-dimethylallyltransferase, EC 2.5.1.71
   DMAPP + Leachianone G <-> PPi + H+ + Sophoraflavanone G  (cytosol)
   Genes: 29397_._15_._peg_._426

glycerol degradation V
1. Phosphoenolpyruvate:glycerone phosphotransferase, EC 2.7.1.121
   Phosphoenolpyruvate + Glycerone <-> Pyruvate + Glycerone-phosphate  (cytosol)
   Genes: 29397_._15_._peg_._2144 or 29397_._15_._peg_._2144 or 29397_._15_._peg_._2143 or 29397_._15_._peg_._2142

heterolactic fermentation
1. rxn11040, EC 1.1.1.343, 1.1.1.44
   NAD + 6-Phospho-D-gluconate <-> NADH + CO2 + D-Ribulose5-phosphate  (cytosol)
   Genes: 29397_._15_._peg_._1859

ATP biosynthesis
1. F(1)-ATPase, EC 3.6.3.14, 7.1.2.2
   ADP [cytosol] + Phosphate [cytosol] + 4 H+ [extracellular] <-> H2O [cytosol] + ATP [cytosol] + 3 H+ [cytosol]
   Genes: 29397_._15_._peg_._1116 and 29397_._15_._peg_._1117 and 29397_._15_._peg_._1118 and 29397_._15_._peg_._1119 and 29397_._15_._peg_._1120

D-Alanine metabolism
1. alanine racemase, EC 5.1.1.1
   L-Alanine <-> D-Alanine  (cytosol)
   Genes: 29397_._15_._peg_._1477 or 29397_._15_._peg_._2095
2. D-AlanineD-Alanine ligase (ADP-forming), EC 6.3.2.4
   ATP + 2 D-Alanine -> ADP + Phosphate + H+ + Ala-Ala  (cytosol)

Citrate cycle (TCA cycle)
1. (S)-malate hydro-lyase (fumarate-forming), EC 4.2.1.2
   L-Malate <-> H2O + Fumarate  (cytosol)
   Genes: 29397_._15_._peg_._2019

Lipopolysaccharide biosynthesis
1. CTP:3-deoxy-D-manno-octulosonate cytidylyltransferase, EC 2.7.7.38
   CTP + KDO -> PPi + H+ + CMP-KDO  (cytosol)
   Genes: 29397_._15_._peg_._516

superpathway of methylglyoxal degradation
1. D-lactate dehydrogenase, EC 1.1.-.-, 1.1.2.4, 1.1.5.-
   D-Lactate + Ubiquinone-8 -> Pyruvate + Ubiquinol-8  (cytosol)
   Genes: 29397_._15_._peg_._1034 or 29397_._15_._peg_._1744 or 29397_._15_._peg_._2119 or 29397_._15_._peg_._824

dibenzothiophene desulfurization
1. 2'-hydroxybiphenyl-2-sulfinate sulfohydrolase, EC 3.13.1.3
   H2O + 2'-Hydroxybiphenyl-2-sulfinate <-> Sulfite + 2-Biphenylol  (cytosol)
   Genes: 29397_._15_._peg_._1653

lactose degradation II
1. 3-Ketolactose galactohydrolase, EC 3.2.1.23
   H2O + 3-Ketolactose <-> beta-D-Glucose + 3-Keto-beta-D-galactose  (cytosol)
   Genes: 29397_._15_._peg_._678

Carotenoid biosynthesis
1. violaxanthin-neoxanthin isomerase (epoxide-opening), EC 5.3.99.9
   Violaxanthin <-> Neoxanthin  (cytosol)
   Genes: 29397_._15_._peg_._137 or 29397_._15_._peg_._1591 or 29397_._15_._peg_._2214
2. violaxanthin-neoxanthin isomerase (epoxide-opening), EC 5.3.99.9
   9'-cis-Neoxanthin <-> 9-cis-Violaxanthin  (cytosol)
   Genes: 29397_._15_._peg_._137 or 29397_._15_._peg_._1591 or 29397_._15_._peg_._2214

Cyanoamino acid metabolism
1. (Z)-phenylacetaldehyde-oxime hydro-lyase, EC 4.99.1.7
   (Z)-Phenylacetaldehyde oxime <-> H2O + Benzyl cyanide  (cytosol)
   Genes: 29397_._15_._peg_._1477

Metabolism of xenobiotics by cytochrome P450
1. Trichloroethanol:NAD+ oxidoreductase, EC 1.1.1.1
   NADH + H+ + Chloral hydrate <-> H2O + NAD + Trichloroethanol  (cytosol)
   Genes: 29397_._15_._peg_._160 or 29397_._15_._peg_._916

Glycerolipid metabolism
1. ATP:glycerol 3-phosphotransferase, EC 2.7.1.30
   ATP + Glycerol <-> ADP + H+ + Glycerol-3-phosphate  (cytosol)
   Genes: 29397_._15_._peg_._2011
2. Glycerol:NAD+ oxidoreductase, EC 1.1.1.-, 1.1.1.1, 1.1.1.21
   NAD + Glycerol <-> NADH + H+ + D-Glyceraldehyde  (cytosol)
   Genes: 29397_._15_._peg_._160 or 29397_._15_._peg_._916

Glycosphingolipid biosynthesis - ganglio series
1. CMP-N-acetylneuraminate:alpha-N-acetylneuraminyl-2,3-beta-D-galactoside alpha-2,8-N-acetylneuraminyltransferase, EC 2.4.99.8
   CMP-N-acetylneuraminate + GM3 <-> CMP + H+ + GD3  (cytosol)
   Genes: 29397_._15_._peg_._384
2. D-Galactosyl-N-acetyl-D-galactosaminyl-(N-acetylneuraminyl)-D- galactosyl-D-glucosylceramide galactohydrolase, EC 3.2.1.23
   H2O + GM1 <-> Galactose + GM2  (cytosol)
   Genes: 29397_._15_._peg_._678

L-methionine salvage from L-homocysteine
1. S-methylmethionine homocysteine transmethylase, EC 2.1.1.10
   Homocysteine + S-Methyl-L-methionine <-> 2 L-Methionine + H+  (cytosol)
   Genes: 29397_._15_._peg_._1525

Zeatin biosynthesis
1. 2-Isopentenyl-diphosphate:ATP delta2-isopentenyltransferase, EC 2.5.1.-, 2.5.1.112
   ATP + DMAPP <-> PPi + H+ + Isopentenyl-ATP  (cytosol)
   Genes: 29397_._15_._peg_._865
2. 2-Isopentenyl-diphosphate:ADP delta2-isopentenyltransferase, EC 2.5.1.-, 2.5.1.112
   ADP + DMAPP <-> PPi + H+ + Isopentenyl-ADP  (cytosol)
   Genes: 29397_._15_._peg_._865

vicianin bioactivation
1. rxn02604, EC 3.2.1.119
   Mandelonitrile + Vicianose <-> H2O + (R)-Vicianin  (cytosol)
   Genes: 29397_._15_._peg_._41 or 29397_._15_._peg_._42

L-lysine biosynthesis V
1. rxn04658, EC 1.2.1.-
   NADPH + H+ + N2-Acetyl-L-aminoadipyl-delta-phosphate -> NADP + Phosphate + N2-Acetyl-L-aminoadipate semialdehyde  (cytosol)
   Genes: 29397_._15_._peg_._508

Drug metabolism - other enzymes
1. 5-fluorouridine monophosphate:diphosphate phospho-alpha-D-ribosyl-transferase, EC 2.4.2.10
   PRPP + 5-FU <-> PPi + 5-Fluorouridine monophosphate  (cytosol)
   Genes: 29397_._15_._peg_._366
2. 5'-deoxy-5-fluorocytidine aminohydrolase, EC 3.5.4.5
   H2O + H+ + 5'-Deoxy-5-fluorocytidine <-> NH3 + Doxifluridine  (cytosol)
   Genes: 29397_._15_._peg_._381

C5-Branched dibasic acid metabolism
1. methyloxaloacetate carboxy-lyase (2-oxobutanoate-forming), EC 4.1.1.3
   CO2 + 2-Oxobutyrate <-> H+ + Methyloxaloacetate  (cytosol)
   Genes: 29397_._15_._peg_._836

sedoheptulose bisphosphate bypass
1. ATP:Sedoheptulose 7-phosphate 1-phosphotransferase, EC 2.7.1.11
   ATP + Sedoheptulose7-phosphate <-> ADP + H+ + Sedoheptulose 1,7-bisphosphate  (cytosol)
   Genes: (29397_._15_._peg_._94 or 29397_._15_._peg_._994) or (29397_._15_._peg_._1700 or 29397_._15_._peg_._1701)

pentose phosphate pathway (oxidative branch) I
1. D-glucose-6-phosphate:NADP+ 1-oxidoreductase, EC 1.1.1.363, 1.1.1.49
   NADP + D-glucose-6-phosphate <-> NADPH + H+ + 6-phospho-D-glucono-1-5-lactone  (cytosol)
   Genes: 29397_._15_._peg_._258

2'-deoxymugineic acid phytosiderophore biosynthesis
1. S-adenosyl-L-methionine:S-adenosyl-L-methionine 3-amino-3-carboxypropyltransferase, EC 2.5.1.43
   3 S-Adenosyl-L-methionine <-> 4 H+ + 3 5-Methylthioadenosine + Nicotianamine  (cytosol)
   Genes: 29397_._15_._peg_._343

superpathway of pentose and pentitol degradation
1. D-Arabinonate hydro-lyase, EC 4.2.1.5
   D-Arabinonate <-> H2O + 2-Dehydro-3-deoxy-D-xylonate  (cytosol)
   Genes: 29397_._15_._peg_._420 or 29397_._15_._peg_._421

glycine betaine biosynthesis IV (from glycine)
1. S-adenosyl-L-methionine:N,N-dimethylglycine N-methyltransferase, EC 2.1.1.-, 2.1.1.157, 2.1.1.161
   S-Adenosyl-homocysteine + H+ + BET -> S-Adenosyl-L-methionine + Dimethylglycine  (cytosol)
2. S-adenosyl-L-methionine:sarcosine N-methyltransferase, EC 2.1.1.-, 2.1.1.156, 2.1.1.157
   S-Adenosyl-homocysteine + H+ + Dimethylglycine -> S-Adenosyl-L-methionine + Sarcosine  (cytosol)

L-leucine degradation I
1. 4-methyl-2-oxopentanoate:NAD+ oxidoreductase (CoA-mehtylpropanoylating), EC 1.2.1.25
   NAD + CoA + 4MOP -> NADH + CO2 + Isovaleryl-CoA  (cytosol)

enterobacterial common antigen biosynthesis
1. UDP-N-acetyl-D-glucosamine:undecaprenyl-phosphate N-acetyl-D-glucosamine phosphotransferase, EC 2.7.8.33
   UDP-N-acetylglucosamine + Undecaprenylphosphate -> UMP + Undecaprenyl diphospho N-acetyl-glucosamine  (cytosol)

L-isoleucine degradation I
1. (S)-3-methyl-2-oxopentanoate:NAD+ 2-oxidoreductase (CoA-methylbutanoylating), EC 1.2.1.-, 1.2.1.25
   NAD + CoA + 3MOP -> NADH + CO2 + 2-Methylbutyryl-CoA  (cytosol)